Riboflavin metabolism in an organism or community that the file does not name
Subsystem of SRR9206456.asm1 (Gibbons-Lab/2021_microbiome_course_data), a genome-scale metabolic model of an organism or community that the file does not name. It holds 3 reactions and 4 genes.
The model file names no subsystems; reactions are grouped by the subsystem or pathway that their identifiers have in BiGG, VMH, KEGG or MetaCyc, so a group may be only a fragment of its pathway.

1. Acid phosphatase (FMN) (ACP1_FMN), EC 3.1.3.102, 3.1.3.2
   FMN C17H19N4O9P + H2O => Phosphate + Riboflavin C17H20N4O6  (cytosol)
   Genes: k141_60_55 or k141_69_6
   Rhea 35587, 35588; KEGG R00548; MetaNetX MNXR95393

2. GTP cyclohydrolase II (GTPCII)
   GTP + 3 H2O => 2 5 Diamino 6 hydroxy 4 5 phosphoribosylamino pyrimidine + Formate + 2 H+ + Diphosphate  (cytosol)
   Genes: k141_84_145
   MetaNetX MNXR100454

3. Diaminohydroxyphosphoribosylaminopyrimidine deaminase (DHPPDA)
   2 5 Diamino 6 hydroxy 4 5 phosphoribosylamino pyrimidine + H2O + H+ => 5-Amino-6-(5'-phosphoribosylamino)uracil + Ammonium  (cytosol)
   Genes: k141_37_36
   MetaNetX MNXR97430

Genes: k141_60_55, k141_69_6, k141_37_36, k141_84_145